One subsystem of bin_10_unicycler (gzampieri/coco_paper), a genome-scale metabolic model of an organism or community that the file does not name: 89 reactions and 48 genes.
The model file names no subsystems; reactions are grouped by the subsystem or pathway that their identifiers have in BiGG, VMH, KEGG or MetaCyc, so a group may be only a fragment of its pathway.

reaction | equation | compartment | EC | gene rule | PMID
Adenine deaminase | Adenine + H+ + H2O -> Hypoxanthine + Ammonium | cytosol | 3.5.4.2 | bin_10_unicycler__8_108 | -
Hypoxanthine dehydrogenase | H2O + Hypoxanthine + NAD+ -> H+ + NADH + Xanthine | cytosol | 1.17.1.4 | bin_10_unicycler__2_82 or bin_10_unicycler__7_92 or bin_10_unicycler__7_93 or bin_10_unicycler__7_95 | -
Xanthine dehydrogenase | H2O + NAD+ + Xanthine -> H+ + NADH + Urate | cytosol | 1.17.1.4 | bin_10_unicycler__2_82 or bin_10_unicycler__7_92 or bin_10_unicycler__7_93 or bin_10_unicycler__7_95 | -
Xanthine phosphoribosyltransferase | 5-Phospho-alpha-D-ribose 1-diphosphate + Xanthine -> Diphosphate + Xanthosine 5'-phosphate | cytosol | 2.4.2.8 | bin_10_unicycler__1_222 | -
5'-nucleotidase (XMP) | H2O + Xanthosine 5'-phosphate -> Phosphate + Xanthosine | cytosol | 3.1.3.5 | bin_10_unicycler__3_142 or bin_10_unicycler__6_71 or bin_10_unicycler__7_20 | -
Hypoxanthine phosphoribosyltransferase (Hypoxanthine) | Hypoxanthine + 5-Phospho-alpha-D-ribose 1-diphosphate -> IMP + Diphosphate | cytosol | 2.4.2.8 | bin_10_unicycler__1_173 or bin_10_unicycler__1_222 | -
5'-nucleotidase (IMP) | H2O + IMP -> Inosine + Phosphate | cytosol | 3.1.3.5 | bin_10_unicycler__3_142 or bin_10_unicycler__6_71 or bin_10_unicycler__7_20 | -
Inosine hydrolase | H2O + Inosine -> Hypoxanthine + D-Ribose | cytosol | 3.2.2.8 | - | -
Purine-nucleoside phosphorylase (Deoxyinosine) | Deoxyinosine + Phosphate <-> 2-Deoxy-D-ribose 1-phosphate + Hypoxanthine | cytosol | 2.4.2.4 | - | -
Deoxyuridine phosphorylase | Deoxyuridine + Phosphate <-> 2-Deoxy-D-ribose 1-phosphate + Uracil | cytosol | 2.4.2.4 | bin_10_unicycler__6_44 | -
Purine-nucleoside phosphorylase (Deoxyguanosine) | Deoxyguanosine + Phosphate <-> 2-Deoxy-D-ribose 1-phosphate + Guanine | cytosol | 2.4.2.4 | - | -
Thymidine phosphorylase | Phosphate + Thymidine <-> 2-Deoxy-D-ribose 1-phosphate + Thymine | cytosol | 2.4.2.4 | bin_10_unicycler__6_44 | -
Guanine phosphoribosyltransferase | Guanine + 5-Phospho-alpha-D-ribose 1-diphosphate -> GMP + Diphosphate | cytosol | 2.4.2.8 | bin_10_unicycler__1_173 or bin_10_unicycler__1_222 | -
Guanylate kinase (GMP:ATP) | ATP + GMP <-> ADP + GDP | cytosol | 2.7.4.8 | bin_10_unicycler__4_9 | -
5'-nucleotidase (GMP) | GMP + H2O -> Guanosine + Phosphate | cytosol | 3.1.3.5 | bin_10_unicycler__6_71 or bin_10_unicycler__7_20 | -
Guanosine kinase | ATP + Guanosine -> ADP + GMP + H+ | cytosol | 2.7.1.73 | - | -
Dihydrouracil dehydrogenase (NAD) | 5,6-dihydrouracil + NAD+ <-> H+ + NADH + Uracil | cytosol | 1.3.1.1 | bin_10_unicycler__11_63 or bin_10_unicycler__7_97 | -
Pyrimidine-nucleoside phosphorylase (uracil) | Phosphate + Uridine <-> Alpha-D-Ribose 1-phosphate + Uracil | cytosol | 2.4.2.3 | bin_10_unicycler__6_44 | -
Uracil phosphoribosyltransferase | 5-Phospho-alpha-D-ribose 1-diphosphate + Uracil -> Diphosphate + UMP | cytosol | 2.4.2.9 | bin_10_unicycler__1_98 or bin_10_unicycler__8_7 | -
5'-nucleotidase (UMP) | H2O + UMP -> Phosphate + Uridine | cytosol | 3.1.3.5 | bin_10_unicycler__1_28 or bin_10_unicycler__3_142 or bin_10_unicycler__6_71 or bin_10_unicycler__7_20 | -
Uridine kinase  ATPUridine | ATP + Uridine -> ADP + H+ + UMP | cytosol | 2.7.1.48 | bin_10_unicycler__1_221 or bin_10_unicycler__4_125 | -
UMP kinase | ATP + UMP <-> ADP + UDP | cytosol | 2.7.4.4 | bin_10_unicycler__6_11 or bin_10_unicycler__6_61 | -
Uridine kinase (GTP:Uridine) | GTP + Uridine -> GDP + H+ + UMP | cytosol | 2.7.1.48 | bin_10_unicycler__1_221 or bin_10_unicycler__4_125 | -
Adenylate kinase | AMP + ATP <-> 2 ADP | cytosol | 2.7.4.3 | bin_10_unicycler__5_91 | -
Adentylate kinase (GTP) | AMP + GTP <-> ADP + GDP | cytosol | 2.7.4.4 | bin_10_unicycler__4_9 or bin_10_unicycler__5_91 | -
ADPribose diphosphatase | ADPribose + H2O -> AMP + 2 H+ + Alpha-D-Ribose 5-phosphate | cytosol | 3.6.1.13 | bin_10_unicycler__6_77 | -
ATP amine hydrolysis (spontaneous) | ATP + H+ + H2O -> ITP + Ammonium | cytosol | 3.5.4.18 | none (spontaneous) | -
Adentylate kinase (ITP) | AMP + ITP <-> ADP + IDP | cytosol | - | bin_10_unicycler__5_91 | -
Nucleoside-triphosphatase (ITP) | H2O + ITP -> H+ + IDP + Phosphate | cytosol | 3.6.1.5 | bin_10_unicycler__4_59 | -
Nucleoside triphosphate pyrophosphorylase (itp) | H2O + ITP -> H+ + IMP + Diphosphate | cytosol | 3.6.1.8 | bin_10_unicycler__1_318 or bin_10_unicycler__2_295 | -
Cytosine deaminase | Cytosine + H+ + H2O -> Ammonium + Uracil | cytosol | 3.5.4.1 | bin_10_unicycler__1_65 | -
Cytidylate kinase (CMP) | ATP + CMP <-> ADP + CDP | cytosol | 2.7.4.25 | bin_10_unicycler__6_11 or bin_10_unicycler__6_61 | -
Nucleoside-diphosphate kinase (ATP:CDP) | ATP + CDP <-> ADP + CTP | cytosol | 2.7.4.6 | bin_10_unicycler__1_281 | -
Nucleoside-triphosphatase (CTP) | CTP + H2O -> CDP + H+ + Phosphate | cytosol | 3.6.1.5 | bin_10_unicycler__4_59 | -
Pyruvate kinase(4) | CDP + H+ + Phosphoenolpyruvate -> CTP + Pyruvate | cytosol | 2.7.1.40 | bin_10_unicycler__5_149 | -
Nucleoside triphosphate pyrophosphorylase (ctp) | CTP + H2O -> CMP + H+ + Diphosphate | cytosol | 3.6.1.8 | bin_10_unicycler__2_295 or bin_10_unicycler__6_77 | -
Ribonucleoside-diphosphate reductase (CDP) | CDP + Reduced thioredoxin -> DCDP + H2O + Oxidized thioredoxin | cytosol | 1.17.4.1 | bin_10_unicycler__4_176 or bin_10_unicycler__5_155 | -
Cytidylate kinase (dCMP) | ATP + DCMP <-> ADP + DCDP | cytosol | 2.7.4.25 | bin_10_unicycler__6_11 or bin_10_unicycler__6_61 | -
Nucleoside-diphosphate kinase (ATP:dCDP) | ATP + DCDP <-> ADP + DCTP | cytosol | 2.7.4.6 | bin_10_unicycler__1_281 | -
Nucleoside triphosphate pyrophosphorylase (dctp) | DCTP + H2O -> DCMP + H+ + Diphosphate | cytosol | 3.6.1.65 | bin_10_unicycler__2_295 or bin_10_unicycler__6_77 | -
5'-nucleotidase (dCMP) | DCMP + H2O -> Deoxycytidine + Phosphate | cytosol | 3.1.3.89 | bin_10_unicycler__3_142 or bin_10_unicycler__6_71 | -
Deoxycytidine deaminase | Deoxycytidine + H+ + H2O -> Deoxyuridine + Ammonium | cytosol | 3.5.4.5 | bin_10_unicycler__4_155 | -
Deoxyuridine kinase (ATP:Deoxyuridine) | ATP + Deoxyuridine -> ADP + DUMP + H+ | cytosol | 2.7.1.21 | bin_10_unicycler__1_91 | -
5'-nucleotidase (dUMP) | DUMP + H2O -> Deoxyuridine + Phosphate | cytosol | 3.1.3.89 | bin_10_unicycler__1_28 or bin_10_unicycler__3_142 or bin_10_unicycler__6_71 | -
Thymidylate synthase | DUMP + 5,10-Methylenetetrahydrofolate -> 7,8-Dihydrofolate + DTMP | cytosol | 2.1.1.45 | bin_10_unicycler__9_100 | -
DTMP kinase | ATP + DTMP <-> ADP + DTDP | cytosol | 2.7.4.9 | bin_10_unicycler__2_348 | -
Nucleoside-diphosphate kinase (ATP:dTDP) | ATP + DTDP <-> ADP + DTTP | cytosol | 2.7.4.6 | bin_10_unicycler__1_281 | -
Nucleoside triphosphate pyrophosphorylase (dttp) | DTTP + H2O -> DTMP + H+ + Diphosphate | cytosol | 3.6.1.19 | bin_10_unicycler__2_295 | -
5'-nucleotidase (dTMP) | DTMP + H2O -> Phosphate + Thymidine | cytosol | 3.1.3.89 | bin_10_unicycler__1_28 or bin_10_unicycler__3_142 or bin_10_unicycler__6_71 | -
Thymidine kinase (ATP:thymidine) | ATP + Thymidine -> ADP + DTMP + H+ | cytosol | 2.7.1.21 | bin_10_unicycler__1_91 | -
Uridylate kinase (dUMP) | ATP + DUMP <-> ADP + DUDP | cytosol | 2.7.4.9 | bin_10_unicycler__6_11 or bin_10_unicycler__6_61 | -
Nucleoside-diphosphate kinase (ATP:dUDP) | ATP + DUDP <-> ADP + DUTP | cytosol | 2.7.4.6 | bin_10_unicycler__1_281 | -
DUTP diphosphatase | DUTP + H2O -> DUMP + H+ + Diphosphate | cytosol | 3.6.1.23 | bin_10_unicycler__4_90 | -
Diguanylate cyclase | 2 GTP -> 2 Diphosphate + Cyclic diguanosine monophosphate | cytosol | - | bin_10_unicycler__10_34 or bin_10_unicycler__10_57 or bin_10_unicycler__1_299 or bin_10_unicycler__2_271 or bin_10_unicycler__2_363 or bin_10_unicycler__3_151 or bin_10_unicycler__6_73 or bin_10_unicycler__8_37 | -
GTP amine hydrolysis (spontaneous) | GTP + H+ + H2O -> Ammonium + XTP | cytosol | - | none (spontaneous) | -
Nucleoside triphosphate pyrophosphorylase (xtp) | H2O + XTP -> H+ + Diphosphate + Xanthosine 5'-phosphate | cytosol | 3.6.1.66 | bin_10_unicycler__1_318 | -
Linear diguanylate phosphodiesterase | H2O + 5-Phosphoguanylyl(3->5)guanosine -> 2 GMP + H+ | cytosol | - | - | -
Nucleoside-diphosphate kinase (ATP:GDP) | ATP + GDP <-> ADP + GTP | cytosol | 2.7.4.6 | bin_10_unicycler__1_281 | -
Nucleoside-diphosphate kinase (ATP:UDP) | ATP + UDP <-> ADP + UTP | cytosol | 2.7.4.6 | bin_10_unicycler__1_281 | -
Nucleoside triphosphate pyrophosphorylase (utp) | H2O + UTP -> H+ + Diphosphate + UMP | cytosol | 3.6.1.8 | bin_10_unicycler__2_295 | -
Nicotinate-nucleotide adenylyltransferase | ATP + H+ + Nicotinate D-ribonucleotide <-> Deamino-NAD+ + Diphosphate | cytosol | 2.7.7.18 | bin_10_unicycler__4_200 | -
5'-nucleotidase (CMP) | CMP + H2O -> Cytidine + Phosphate | cytosol | 3.1.3.91 | bin_10_unicycler__3_142 or bin_10_unicycler__6_71 or bin_10_unicycler__7_20 | -
Cytidine deaminase | Cytidine + H+ + H2O -> Ammonium + Uridine | cytosol | 3.5.4.5 | bin_10_unicycler__4_155 | -
ATP:cytidine 5'-phosphotransferase | ATP + Cytidine -> ADP + CMP + H+ | cytosol | 2.7.1.48 | bin_10_unicycler__4_125 | -
Cytidine kinase (GTP) | Cytidine + GTP -> CMP + GDP + H+ | cytosol | 2.7.1.48 | bin_10_unicycler__1_221 or bin_10_unicycler__4_125 | -
5'-nucleotidase (AMP) | AMP + H2O -> Adenosine + Phosphate | cytosol | 3.1.3.5 | bin_10_unicycler__3_142 or bin_10_unicycler__6_71 or bin_10_unicycler__7_20 | -
Adenosine deaminase | Adenosine + H+ + H2O -> Inosine + Ammonium | cytosol | 3.5.4.4 | bin_10_unicycler__1_274 | -
Adenosine kinase | Adenosine + ATP -> ADP + AMP + H+ | cytosol | 2.7.1.74 | bin_10_unicycler__5_91 | -
Nucleoside-triphosphatase (GTP) | GTP + H2O -> GDP + H+ + Phosphate | cytosol | 3.6.5.6 | bin_10_unicycler__4_59 | -
Nucleoside triphosphate pyrophosphorylase (gtp) | GTP + H2O -> GMP + H+ + Diphosphate | cytosol | 3.6.1.8 | bin_10_unicycler__2_295 or bin_10_unicycler__6_77 | -
Nucleoside triphosphate pyrophosphorylase (atp) | ATP + H2O -> AMP + H+ + Diphosphate | cytosol | 3.6.1.8 | bin_10_unicycler__2_295 | -
Pyruvate kinase(2) | H+ + Phosphoenolpyruvate + UDP -> Pyruvate + UTP | cytosol | 2.7.1.40 | bin_10_unicycler__5_149 | -
Pyruvate kinase(3) | GDP + H+ + Phosphoenolpyruvate -> GTP + Pyruvate | cytosol | 2.7.1.40 | bin_10_unicycler__5_149 | -
Ribonucleoside-diphosphate reductase (ADP) | ADP + Reduced thioredoxin -> DADP + H2O + Oxidized thioredoxin | cytosol | 1.17.4.1 | bin_10_unicycler__4_176 or bin_10_unicycler__5_155 | -
Deoxyadenylate kinase | ATP + DAMP <-> ADP + DADP | cytosol | 2.7.4.3 | bin_10_unicycler__3_93 or bin_10_unicycler__5_91 | -
Nucleoside-diphosphate kinase (ATP:dADP) | ATP + DADP <-> ADP + DATP | cytosol | 2.7.4.6 | bin_10_unicycler__1_281 | -
DATP amine hydrolysis (spontaneous) | DATP + H+ + H2O -> DITP + Ammonium | cytosol | - | none (spontaneous) | -
Nucleoside triphosphate pyrophosphorylase (ditp) | DITP + H2O -> DIMP + H+ + Diphosphate | cytosol | 3.6.1.66 | bin_10_unicycler__1_318 or bin_10_unicycler__2_295 | -
5'-nucleotidase (dIMP) | DIMP + H2O -> Deoxyinosine + Phosphate | cytosol | - | - | -
Nucleoside triphosphate pyrophosphorylase (datp) | DATP + H2O -> DAMP + H+ + Diphosphate | cytosol | 3.6.1.19 | bin_10_unicycler__2_295 | -
5'-nucleotidase (dAMP) | DAMP + H2O -> Deoxyadenosine + Phosphate | cytosol | 3.1.3.89 | bin_10_unicycler__3_142 or bin_10_unicycler__6_71 | -
Deoxyadenosine deaminase | Deoxyadenosine + H+ + H2O -> Deoxyinosine + Ammonium | cytosol | 3.5.4.4 | bin_10_unicycler__1_274 | -
Ribonucleoside-diphosphate reductase (GDP) | GDP + Reduced thioredoxin -> DGDP + H2O + Oxidized thioredoxin | cytosol | 1.17.4.1 | bin_10_unicycler__4_176 or bin_10_unicycler__5_155 | -
Deoxyguanylate kinase (dGMP:ATP) | ATP + DGMP <-> ADP + DGDP | cytosol | 2.7.4.8 | bin_10_unicycler__4_9 | -
Nucleoside-diphosphate kinase (ATP:dGDP) | ATP + DGDP <-> ADP + DGTP | cytosol | 2.7.4.6 | bin_10_unicycler__1_281 | -
Nucleoside triphosphate pyrophosphorylase (dgtp) | DGTP + H2O -> DGMP + H+ + Diphosphate | cytosol | 3.6.1.19 | bin_10_unicycler__2_295 or bin_10_unicycler__6_77 | -
5'-nucleotidase (dGMP) | DGMP + H2O -> Deoxyguanosine + Phosphate | cytosol | 3.1.3.89 | bin_10_unicycler__3_142 or bin_10_unicycler__6_71 | -
Nucleoside triphosphate tripolyhydrolase | DGTP + H2O -> Deoxyguanosine + Inorganic triphosphate | cytosol | 3.1.5.1 | bin_10_unicycler__1_352 | -
Ribonucleoside-diphosphate reductase (UDP) | Reduced thioredoxin + UDP -> DUDP + H2O + Oxidized thioredoxin | cytosol | 1.17.4.1 | bin_10_unicycler__4_176 or bin_10_unicycler__5_155 | -

Subsystem: Nucleotide Salvage Pathway